One subsystem of AGORA 1.03 Porphyromonas endodontalis ATCC 35406, a genome-scale metabolic model of Porphyromonas endodontalis ATCC 35406: 13 reactions and 14 genes.

1. aspartate-semialdehyde dehydrogenase, EC 1.2.1.11
   L-Aspartate 4-semialdehyde + NADP+ + phosphate ⇌ 4-Phospho-L-aspartate + H+ + NADPH  (cytosol)
   Genes: 553175.3.peg.983

2. aspartate kinase, EC 2.7.2.4
   L-aspartate(1-) + ATP ⇌ 4-Phospho-L-aspartate + ADP  (cytosol)
   Genes: 553175.3.peg.1772

3. glycerate dehydrogenase
   H+ + 3-hydroxypyruvate + NADH ⇌ D-glycerate + NAD+  (cytosol)
   Genes: g.2242.peg.805 or g.2242.peg.805 or g.2242.peg.805

4. Glycerate dehydrogenase (NADP)
   H+ + 3-hydroxypyruvate + NADPH ⇌ D-glycerate + NADP+  (cytosol)
   Genes: g.2242.peg.805 or g.2242.peg.805

5. 3-Phospho-D-glycerateNAD+ 2-oxidoreductase
   3-Phospho-D-glycerate + NAD+ ⇌ 3-phosphonatooxypyruvate(3-) + H+ + NADH  (cytosol)
   Genes: 553175.3.peg.1221

6. Phosphoserine Transaminase, EC 2.6.1.52
   3-phosphonatooxypyruvate(3-) + L-glutamate(1-) → 2-Oxoglutarate + O-Phospho-L-serine  (cytosol)
   Genes: 553175.3.peg.1220

7. Phosphoserine Phosphatase (L-Serine), EC 3.1.3.3
   H2O + O-Phospho-L-serine → phosphate + L-serine  (cytosol)
   Genes: 553175.3.peg.741

8. Glycine Hydroxymethyltransferase, Reversible, EC 2.1.2.1
   L-serine + 5,6,7,8-Tetrahydrofolate ⇌ Glycine + H2O + 5,10-Methylenetetrahydrofolate  (cytosol)
   Genes: 553175.3.peg.743

9. glycine-cleavage complex, EC 1.4.4.2
   Glycine + H+ + Lipoylprotein → S-Aminomethyldihydrolipoylprotein + CO2  (cytosol)
   Genes: g.2242.peg.1445

10. glycine cleavage complex, EC 2.1.2.10
   S-Aminomethyldihydrolipoylprotein + 5,6,7,8-Tetrahydrofolate → Dihydrolipolprotein + 5,10-Methylenetetrahydrofolate + Ammonium  (cytosol)
   Genes: (g.2242.peg.1614 and g.2242.peg.1386) or g.2242.peg.1550

11. glycine-cleavage complex, EC 1.8.1.4
   Dihydrolipolprotein + NAD+ → H+ + Lipoylprotein + NADH  (cytosol)
   Genes: g.2242.peg.124 or (g.2242.peg.1614 and g.2242.peg.1445) or (unknown gene and g.2242.peg.1614 and unknown gene)

12. glycine C-acetyltransferase, EC 2.3.1.29, 2.3.1.37
   Acetyl-CoA + Glycine ⇌ L-2-amino-3-oxobutanoic acid + CoA  (cytosol)
   Genes: 553175.3.peg.1401

13. L-threonine dehydrogenase, EC 1.1.1.103
   NAD+ + L-threonine → L-2-amino-3-oxobutanoic acid + H+ + NADH  (cytosol)
   Genes: 553175.3.peg.1503

Genes: 553175.3.peg.983, 553175.3.peg.1772, g.2242.peg.1445, g.2242.peg.1614, g.2242.peg.1386, g.2242.peg.1550, g.2242.peg.124, 553175.3.peg.743, 553175.3.peg.1401, g.2242.peg.805, 553175.3.peg.1221, 553175.3.peg.1220, 553175.3.peg.741, 553175.3.peg.1503

Subsystem: Glycine, serine, alanine, and threonine metabolism